One subsystem of iCN718 strain model 497978.4, a genome-scale metabolic model of Acinetobacter baumannii strain 497978.4: 7 reactions and 10 genes.

1. D-Glyceraldehyde dehydrogenase, EC 1.2.1.3
   D-Glyceraldehyde + H2O + NAD+ ⇌ (R)-Glycerate + 2 H+ + NADH  (cytosol)
   Genes: ABAYE1028 or ABAYE1460 or ABAYE2333 or ABAYE2837

2. Glycerate kinase, EC 2.7.1.31
   ATP C10H12N5O13P3 + (R)-Glycerate ⇌ 3-Phospho-D-glycerate + ADP C10H12N5O10P2 + H+  (cytosol)
   Genes: ABAYE0849

3. Glycerol kinase, EC 2.7.1.30
   ATP C10H12N5O13P3 + Glycerol → ADP C10H12N5O10P2 + Glycerol 3-phosphate + H+  (cytosol)
   Genes: ABAYE0816

4. G3PA
   Acetyl-CoA + Glycerol 3-phosphate → 1-acyl-sn-glycerol 3-phosphate + CoA  (cytosol)
   Genes: ABAYE0397

5. TRILIP
   Triacylglycerol → 1,2-Diacyl-sn-glycerol (dihexadecanoyl, n-C16:0) + 0.041 Beta hydroxy dodecanoic acid + 0.015 Decanoic acid + 0.048 Dodecanoic acid + 0.017 Heptadecanoic acid + 0.016 Heptadecenoic acid + 0.281 Hexadecanoic acid + 0.192 Hexadecenoic acid + 0.008 Octadecanoic acid + 0.375 Octadecenoic acid + 0.003 Pentadecanoic acid + 0.003 Tetradecanoic acid  (cytosol)
   Genes: ABAYE0325 or ABAYE2810

6. DILIP
   1,2-Diacyl-sn-glycerol (dihexadecanoyl, n-C16:0) → Acylglycerol + 0.041 Beta hydroxy dodecanoic acid + 0.015 Decanoic acid + 0.048 Dodecanoic acid + 0.017 Heptadecanoic acid + 0.016 Heptadecenoic acid + 0.281 Hexadecanoic acid + 0.192 Hexadecenoic acid + 0.008 Octadecanoic acid + 0.375 Octadecenoic acid + 0.003 Pentadecanoic acid + 0.003 Tetradecanoic acid  (cytosol)
   Genes: ABAYE0325 or ABAYE2810

7. BIWLIP
   CoA + Triacylglycerol → 1,2-Diacyl-sn-glycerol (dihexadecanoyl, n-C16:0) + 0.041 Beta hydroxy dodecanoic acid + 0.015 Decanoic acid + 0.048 Dodecanoic acid + 0.017 Heptadecanoic acid + 0.016 Heptadecenoic acid + 0.281 Hexadecanoic acid + 0.192 Hexadecenoic acid + 0.008 Octadecanoic acid + 0.375 Octadecenoic acid + 0.003 Pentadecanoic acid + 0.003 Tetradecanoic acid  (cytosol)
   Genes: ABAYE0708

Genes: ABAYE0849, ABAYE1028, ABAYE1460, ABAYE2333, ABAYE2837, ABAYE0816, ABAYE0325, ABAYE2810, ABAYE0708, ABAYE0397

Subsystem: Glycerolipid metabolism